Peptidoglycan biosynthesis in Bifidobacterium adolescentis ATCC 15703
Subsystem of Baa15703 (hariszaf/metabolic_toy_model), a genome-scale metabolic model of Bifidobacterium adolescentis ATCC 15703. It holds 8 reactions and 7 genes.
The model file names no subsystems; reactions are grouped by the subsystem or pathway that their identifiers have in BiGG, VMH, KEGG or MetaCyc, so a group may be only a fragment of its pathway.

- ATP + L-Lysine + UDP-N-acetylmuramoyl-L-alanyl-D-glutamate → ADP + Phosphate + H+ + UDP-N-acetylmuramoyl-L-alanyl-D-glutamyl-L-lysine in the cytosol. UDP-N-acetylmuramoyl-L-alanyl-D-glutamate:L-lysine gamma-ligase (ADP-forming) (EC 6.3.2.7), encoded by ENSB:5wUm5ZGfkCD5A7C.
- ATP + Ala-Ala + UDP-N-acetylmuramoyl-L-alanyl-gamma-D-glutamyl-L-lysine → ADP + Phosphate + H+ + UDPMurAc(oyl-L-Ala-D-gamma-Glu-L-Lys-D-Ala-D-Ala) in the cytosol. UDP-N-acetylmuramoyl-L-alanyl-D-glutamyl-L-lysine:alanyl-D-alanine (EC 6.3.2.10), encoded by ENSB:GyK4ruM1uxBDrri.
- Undecaprenylphosphate + UDPMurAc(oyl-L-Ala-D-gamma-Glu-L-Lys-D-Ala-D-Ala) ⇌ UMP + MurAc(oyl-L-Ala-D-gamma-Glu-L-Lys-D-Ala-D-Ala)-diphospho- undecaprenol in the cytosol. UDPMurAc(oyl-L-Ala-D-gamma-Glu-L-Lys-D-Ala-D-Ala):undecaprenyl-phosphate phospho-N-acetylmuramoyl-pentapeptide-transferase (EC 2.7.8.13), encoded by ENSB:XLxtckoBF1HxvAs.
- Undecaprenylphosphate + UDP-N-acetylmuramoyl-L-alanyl-D-glutamyl-6-carboxy-L-lysyl-D-alanyl- D-alanine ⇌ UMP + Undecaprenyl-diphospho-N-acetylmuramoyl-L-alanyl-D-glutamyl-meso-2-6-diaminopimeloyl-D-alanyl-D-alanine in the cytosol. UDP-N-acetylmuramoyl-L-alanyl-gamma-D-glutamyl-meso-2,6-diaminopimeloyl-D-alanyl-D-alanine:undecaprenyl-phosphate phospho-N-acetylmuramoyl-pentapeptide-transferase (EC 2.7.8.13), encoded by ENSB:XLxtckoBF1HxvAs.
- UDP-N-acetylglucosamine + Undecaprenyl-diphospho-N-acetylmuramoyl-L-alanyl-D-glutamyl-meso-2-6-diaminopimeloyl-D-alanyl-D-alanine ⇌ UDP + Undecaprenyl-diphospho-N-acetylmuramoyl--N-acetylglucosamine-L-ala-D-glu-meso-2-6-diaminopimeloyl-D-ala-D-ala in the cytosol. UDP-N-acetyl-D-glucosamine:undecaprenyl-diphospho-N-acetylmuramoyl-L-alanyl-gamma-D-glutamyl-meso-2,6-diaminopimeloyl-D-alanyl-D-alanine 4-beta-N-acetylglucosaminlytransferase (EC 2.4.1.227), encoded by ENSB:ETm2WTgaeLBE8vC.
- UDP-N-acetylglucosamine + MurAc(oyl-L-Ala-D-gamma-Glu-L-Lys-D-Ala-D-Ala)-diphospho- undecaprenol ⇌ UDP + Undecaprenyl-diphospho-N-acetylmuramoyl-(N-acetylglucosamine)-L-alanyl-gamma-D-glutamyl-L-lysyl-D-alanyl-D-alanine in the cytosol. UDP-N-acetyl-D-glucosamine:N-acetyl-alpha-D-muramyl(oyl-L-Ala-gamma-D-Glu-L-Lys-D-Ala-D-Ala)-diphosphoundecaprenol 4-beta-N-acetylglucosaminlytransferase (EC 2.4.1.227), encoded by ENSB:ETm2WTgaeLBE8vC.
- ATP + NH3 + Undecaprenyl-diphospho-N-acetylmuramoyl-(N-acetylglucosamine)-L-alanyl-gamma-D-glutamyl-L-lysyl-D-alanyl-D-alanine → ADP + Phosphate + H+ + Undecaprenyl-diphospho-N-acetylmuramoyl-(N-acetylglucosamine)-L-alanyl-D-isoglutaminyl-L-lysyl-D-alanyl-D-alanine in the cytosol. Undecaprenyl-diphospho-N-acetylmuramoyl-(N-acetylglucosamine)-L-alanyl-gamma-D-glutamyl-L-lysyl-D-alanyl-D-alanine:ammonia ligase (ADP-forming) (EC 6.3.5.-), encoded by ENSB:480Y60m2wjg7Ieh or ENSB:wJcaxuf7lKJrzc_.
- H2O + Bactoprenyl diphosphate → Phosphate + 2 H+ + Undecaprenylphosphate in the cytosol. Undecaprenyl-diphosphate phosphohydrolase (EC 3.6.1.27), encoded by ENSB:SIeR5hdlEjHi9MB.